Glycine, serine and threonine metabolism - Enterococcus faecium T110
KEGG pathway eft00260
Organism: Enterococcus faecium T110 (Prokaryotes > Bacteria > Bacilli > Enterococcus)
Genes are placed on KEGG's reference pathway by orthology. The organism may not use every step.
Class: Metabolism > Amino acid metabolism

Reactions:
L-Aspartate => 4-Phospho-L-aspartate. ATP + L-Aspartate <=> ADP + 4-Phospho-L-aspartate (R00480, EC 2.7.2.4). Catalysed by aspartate kinase: M395_02285.
4-Phospho-L-aspartate => L-Aspartate 4-semialdehyde. L-Aspartate 4-semialdehyde + Orthophosphate + NADP+ <=> 4-Phospho-L-aspartate + NADPH + H+ (R02291, EC 1.2.1.11). Catalysed by aspartate-semialdehyde dehydrogenase: M395_02280.
Glycine <=> L-Serine. 5,10-Methylenetetrahydrofolate + Glycine + H2O <=> Tetrahydrofolate + L-Serine (R00945, EC 2.1.2.1). Catalysed by glycine hydroxymethyltransferase: glyA (M395_10765).
L-Serine => Pyruvate. L-Serine <=> Pyruvate + Ammonia (R00220, EC 4.3.1.17). Catalysed by L-serine dehydratase: M395_11390, M395_11395.
3-Phospho-D-glycerate <=> 3-Phosphonooxypyruvate. 3-Phospho-D-glycerate + NAD+ <=> 3-Phosphonooxypyruvate + NADH + H+ (R01513, EC 1.1.1.95). Catalysed by D-3-phosphoglycerate dehydrogenase / 2-oxoglutarate reductase: M395_10955.
Dihydrolipoylprotein => Lipoylprotein. Dihydrolipoylprotein + NAD+ <=> Lipoylprotein + NADH + H+ (R03815, EC 1.8.1.4). Catalysed by dihydrolipoyl dehydrogenase: M395_07625.
Glycine <=> L-2-Amino-3-oxobutanoic acid. Acetyl-CoA + Glycine <=> CoA + L-2-Amino-3-oxobutanoic acid (R00371, EC 2.3.1.29). Catalysed by glycine C-acetyltransferase: M395_08125.
D-Glycerate => 2-Phospho-D-glycerate. D-Glycerate + ATP <=> 2-Phospho-D-glycerate + ADP (R08572, EC 2.7.1.165). Catalysed by glycerate 2-kinase: M395_12845, M395_03135.
2-Phospho-D-glycerate <=> 3-Phospho-D-glycerate (R01518, EC 5.4.2.11). Catalysed by 2,3-bisphosphoglycerate-dependent phosphoglycerate mutase: M395_00250, M395_06095.

Other genes on the map:
M395_02730: glycine cleavage system protein H [K02437]
